One subsystem of YL44 (AGStecher/OMM12-Resource), a genome-scale metabolic model of Akkermansia muciniphila: 3 reactions and 2 genes.

- NH3 + ATP + L-Glutamate => Phosphate + H+ + ADP + L-Glutamine in the cytosol. L-Glutamate:ammonia ligase (ADP-forming) (EC 6.3.1.2), encoded by QQR33398_1 or QQR33403_1.
- NH3 + ATP + Undecaprenyl-diphospho-N-acetylmuramoyl-(N-acetylglucosamine)-L-alanyl-D-glutamyl-L-lysyl-D-alanyl-D-alanine => Phosphate + H+ + ADP + Undecaprenyl-diphospho-N-acetylmuramoyl-(N-acetylglucosamine)-L-alanyl-D-glutaminyl-L-lysyl-D-alanyl-D-alanine in the cytosol. glutamine synthetase, putative (EC 6.3.1.2), encoded by QQR33398_1 or QQR33403_1.
- NH3 + ATP + Undecaprenyl-diphospho-N-acetylmuramoyl--N-acetylglucosamine-L-ala-D-glu-meso-2-6-diaminopimeloyl-D-ala-D-ala => Phosphate + H+ + ADP + Undecaprenyl-diphospho-N-acetylmuramoyl-(N-acetylglucosamine)-L-alanyl-D-glutaminyl-meso-2,6-diaminopimeloyl-D-alanyl-D-alanine in the cytosol. glutamine synthetase, putative (EC 6.3.1.2), encoded by QQR33398_1 or QQR33403_1.

Subsystem: L-glutamine biosynthesis I